One subsystem of Lactobacillus rhamnosus LR231 (Tjmoutinho/Lactobacillus), a genome-scale metabolic model of Lacticaseibacillus rhamnosus: 11 reactions and 7 genes.
The model file names no subsystems; reactions are grouped by the subsystem or pathway that their identifiers have in BiGG, VMH, KEGG or MetaCyc, so a group may be only a fragment of its pathway.

- NADP + 5-Methyltetrahydrofolate <=> NADPH + H+ + 5-10-Methylenetetrahydrofolate in the cytosol. 5-methyltetrahydrofolate:NADP+ oxidoreductase (EC 1.5.1.20), encoded by 1408205_._4_._peg_._478.
- NADP + 5-10-Methylenetetrahydrofolate <=> NADPH + 5-10-Methenyltetrahydrofolate in the cytosol. 5,10-methylenetetrahydrofolate:NADP+ oxidoreductase (EC 1.5.1.5), encoded by 1408205_._4_._peg_._1457 and 1408205_._4_._peg_._1457.
- H2O + 5-10-Methenyltetrahydrofolate <=> H+ + 10-Formyltetrahydrofolate in the cytosol. 5,10-Methenyltetrahydrofolate 5-hydrolase(decyclizing) (EC 3.5.4.9), encoded by 1408205_._4_._peg_._1277 or (1408205_._4_._peg_._1457 and 1408205_._4_._peg_._1457).
- ATP + Formate + Tetrahydrofolate <=> ADP + Phosphate + 10-Formyltetrahydrofolate in the cytosol. Formate:tetrahydrofolate ligase (ADP-forming) (EC 6.3.4.3), encoded by 1408205_._4_._peg_._1277.
- 2 H+ + Tetrahydrofolate + N-Formyl-GAR <=> H2O + 5-10-Methenyltetrahydrofolate + GAR in the cytosol. rxn03005 (EC 2.1.2.2), encoded by 1408205_._4_._peg_._1574.
- H2O + 5-10-Methenyltetrahydrofolate <=> H+ + 5-Formyltetrahydrofolate in the cytosol. S-Aminomethyldihydrolipoylprotein:(6S)-tetrahydrofolate aminomethyltransferase (ammonia-forming) (EC 2.1.2.10), encoded by 1408205_._4_._peg_._1574.
- L-Glutamate + 5-Formyltetrahydrofolate <=> H+ + Tetrahydrofolate + N-Formyl-L-glutamate in the cytosol. 5-Formyltetrahydrofolate:L-glutamate N-formiminotransferase (EC 2.1.2.5), encoded by 1408205_._4_._peg_._1444.
- NADP + Tetrahydrofolate <=> NADPH + H+ + Dihydrofolate in the cytosol. 5,6,7,8-Tetrahydrofolate:NADP+ oxidoreductase (EC 1.5.1.3), encoded by 1408205_._4_._peg_._1203.
- NADP + Dihydrofolate <=> NADPH + H+ + Folate in the cytosol. Dihydrofolate:NADP+ oxidoreductase (EC 1.5.1.3), encoded by 1408205_._4_._peg_._1203.
- ATP + 5-Formyltetrahydrofolate => ADP + Phosphate + 5-10-Methenyltetrahydrofolate in the cytosol. 5-Formyltetrahydrofolate cyclo-ligase (ADP-forming) (EC 6.3.3.2), encoded by 1408205_._4_._peg_._600.
- NAD + 5-Methyltetrahydrofolate <=> NADH + H+ + 5-10-Methylenetetrahydrofolate in the cytosol. 5-methyltetrahydrofolate:NAD+ oxidoreductase (EC 1.5.1.20), encoded by 1408205_._4_._peg_._478.

Subsystem: One carbon pool by folate